One subsystem of AGORA2 Helicobacter pylori Cuz20, a genome-scale metabolic model of Helicobacter pylori Cuz20, version 2.01: 123 reactions and 107 genes.
Reactions are grouped by the subsystem they have in other AGORA2 strains.

1. Demand for ATP, Cytosolic
   ATP + H2O => ADP + H+ + phosphate  (cytoplasm)
   MetaNetX MNXR892

2. DNA replication
   => DNA replication  (cytoplasm)
   Genes: unknown gene and (HPCU_RS03625 or WP_001153697.1) and unknown gene and HPCU_RS02645 and unknown genes and (WP_000601631.1 or WP_000705262.1 or HPCU_RS00070 or HPCU_RS01050) and unknown gene and HPCU_RS05280 and HPCU_RS03215 and unknown genes and HPCU_RS07190 and (HPCU_RS02650 or WP_001182005.1) and unknown gene and (HPCU_RS06220 or WP_000482478.1) and HPCU_RS03700 and HPCU_RS07515 and (HPCU_RS01185 or WP_000277566.1 or HPCU_RS00550 or WP_000681458.1) and unknown genes

3. Protein biosynthesis
   => Protein biosynthesis  (cytoplasm)
   Genes: HPCU_RS00590 and HPCU_RS02600 and HPCU_RS07290 and HPCU_RS05940 and HPCU_RS01750 and HPCU_RS06500 and HPCU_RS05945 and HPCU_RS01110 and HPCU_RS06560 and HPCU_RS05720 and HPCU_RS00350 and HPCU_RS06595 and HPCU_RS04900 and HPCU_RS06465 and HPCU_RS06225 and HPCU_RS06200 and HPCU_RS06505 and HPCU_RS03430 and unknown gene and HPCU_RS02910 and unknown gene and (WP_014534244.1 or HPCU_RS03745) and HPCU_RS06470 and HPCU_RS04530 and HPCU_RS07125 and HPCU_RS05970 and HPCU_RS05700 and HPCU_RS05995 and HPCU_RS00380 and HPCU_RS06530 and HPCU_RS00575 and HPCU_RS04950 and HPCU_RS06585 and HPCU_RS07710 and HPCU_RS03965 and HPCU_RS06550 and HPCU_RS04240 and HPCU_RS05920 and HPCU_RS06535 and HPCU_RS06565 and HPCU_RS02535 and HPCU_RS00385 and HPCU_RS06545 and HPCU_RS05965 and HPCU_RS04965 and HPCU_RS06520 and HPCU_RS02960 and HPCU_RS06995 and HPCU_RS02305 and HPCU_RS06575 and HPCU_RS06475 and HPCU_RS05960 and HPCU_RS01855 and HPCU_RS05730 and HPCU_RS07675 and HPCU_RS05200 and HPCU_RS06455 and HPCU_RS00585 and HPCU_RS06260 and HPCU_RS05125 and HPCU_RS06555 and HPCU_RS03225 and HPCU_RS06590 and HPCU_RS06540 and HPCU_RS06480 and HPCU_RS00865 and HPCU_RS06515 and HPCU_RS06510 and HPCU_RS01755 and HPCU_RS06570 and HPCU_RS06580 and unknown gene and HPCU_RS05205 and HPCU_RS02700 and HPCU_RS06525 and (WP_001223512.1 or HPCU_RS05660) and HPCU_RS06215

4. RNA transcription
   => RNA transcription  (cytoplasm)
   Genes: (HPCU_RS00405 or WP_000725811.1) and (HPCU_RS03450 or WP_000792205.1) and HPCU_RS06460 and HPCU_RS05950 and HPCU_RS03340 and unknown gene and HPCU_RS05705 and unknown genes and HPCU_RS07455 and HPCU_RS05950 and unknown gene and (WP_001112451.1 or HPCU_RS07130)

Boundary reactions, cytoplasm, leaves the system: 4-Hydroxy-benzyl alcohol; 5-deoxyribose; 5-Methylthio-D-ribose; L-homocysteine.

Boundary reactions, cytoplasm, both ways: 4,5-dihydroxy-2,3-pentanedione; Produced biomass.

Boundary reactions, extracellular, both ways: meso-2,6-Diaminoheptanedioate; 7-Aminoclonazepam; chenodeoxycholate; Acetate; Acetoacetate; Adenine; Adenosylcobalamin; 2-Oxoglutarate; L-alanine; L-alanyl-L-aspartate; L-alanyl-L-glutamine; L-alanyl-L-glutamate; L-alanylglycine; L-alanyl-L-histidine; L-alanyl-L-leucine; L-alanyl-L-threonine; 7-Amino Nitrozepam; L-arginine; L-asparagine; L-aspartate; Biotin; Butyrate; benzoate; Benzamide; calcium(2+); Cadmium; L-cysteinylglycine; Chloramphenicol; Cholate; Chloride; Carbon dioxide; Co2+; Cu2+; L-cysteine; Clonazepam; deoxycholic acid; glycochenodeoxycholate; Fe2+; Fe3+; Folate; Formate; Fumarate; D-Galactose; glycocholate; D-glucose; D-gluconate; L-glutamine; L-glutamate; Glycine; Glycyl-L-asparagine; Glycyl-L-aspartate; glycine betaine; Glycerol; Gly-Cys; Glycyl-L-glutamine; Glycyl-L-glutamate; Glycylleucine; Glycyl-L-methionine; Glycylphenylalanine; Glycylproline; Glycyl-L-tyrosine; proton; Water; Hydrogen sulfide; Hg2+; L-histidine; Hypoxanthine; L-isoleucine; potassium; L-lactate; L-leucine; L-lysine; L-malate; D-Methionine; L-methionine; L-methionyl-L-alanine; L-methionine-R-sulfoxide; L-Methionine Sulfoxide; magnesium; Mn2+; Menaquinone 7; Sodium; Nicotinamide; Nitrosochloramphenicol; Ammonium; nickel; Nitrite; Nitrazepam, Benzalin, Neozepam; O2; Lead; L-phenylalanine; Protoheme; hydrogenphosphate; (R)-Pantothenate; Diphosphate; L-proline; Putrescine; Pyridoxine; Pyruvate; Riboflavin; L-serine; sulfate; Spermidine; Succinate; Taurine; taurocholate; taurochenodeoxycholate; Taurodeoxycholic acid; Thiamin; Thymidine; Urea; L-valine; Zinc.

Genes: HPCU_RS03625, WP_001153697.1, HPCU_RS02645, WP_000601631.1, WP_000705262.1, HPCU_RS00070, HPCU_RS01050, HPCU_RS05280, HPCU_RS03215, HPCU_RS07190, HPCU_RS02650, WP_001182005.1, HPCU_RS06220, WP_000482478.1, HPCU_RS03700, HPCU_RS07515, HPCU_RS01185, WP_000277566.1, HPCU_RS00550, WP_000681458.1, HPCU_RS00590, HPCU_RS02600, HPCU_RS07290, HPCU_RS05940, HPCU_RS01750, HPCU_RS06500, HPCU_RS05945, HPCU_RS01110, HPCU_RS06560, HPCU_RS05720, HPCU_RS00350, HPCU_RS06595, HPCU_RS04900, HPCU_RS06465, HPCU_RS06225, HPCU_RS06200, HPCU_RS06505, HPCU_RS03430, HPCU_RS02910, WP_014534244.1, HPCU_RS03745, HPCU_RS06470, HPCU_RS04530, HPCU_RS07125, HPCU_RS05970, HPCU_RS05700, HPCU_RS05995, HPCU_RS00380, HPCU_RS06530, HPCU_RS00575, HPCU_RS04950, HPCU_RS06585, HPCU_RS07710, HPCU_RS03965, HPCU_RS06550, HPCU_RS04240, HPCU_RS05920, HPCU_RS06535, HPCU_RS06565, HPCU_RS02535, HPCU_RS00385, HPCU_RS06545, HPCU_RS05965, HPCU_RS04965, HPCU_RS06520, HPCU_RS02960, HPCU_RS06995, HPCU_RS02305, HPCU_RS06575, HPCU_RS06475, HPCU_RS05960, HPCU_RS01855, HPCU_RS05730, HPCU_RS07675, HPCU_RS05200, HPCU_RS06455, HPCU_RS00585, HPCU_RS06260, HPCU_RS05125, HPCU_RS06555, HPCU_RS03225, HPCU_RS06590, HPCU_RS06540, HPCU_RS06480, HPCU_RS00865, HPCU_RS06515, HPCU_RS06510, HPCU_RS01755, HPCU_RS06570, HPCU_RS06580, HPCU_RS05205, HPCU_RS02700, HPCU_RS06525, WP_001223512.1, HPCU_RS05660, HPCU_RS06215, HPCU_RS00405, WP_000725811.1, HPCU_RS03450, WP_000792205.1, HPCU_RS06460, HPCU_RS05950, HPCU_RS03340, HPCU_RS05705, HPCU_RS07455, WP_001112451.1, HPCU_RS07130

Subsystem: Exchange/demand reaction